Pathway: Bacterial chemotaxis - Enterobacter sp. PGRG2
KEGG pathway enj02030
Organism: Enterobacter sp. PGRG2 (Prokaryotes > Bacteria > Enterobacteria > Enterobacter)
Genes are placed on KEGG's reference pathway by orthology. The organism may not use every step.
Class: Cellular Processes > Cell motility

Chemotaxis is the process by which cells sense chemical gradients in their environment and then move towards more favorable conditions. In chemotaxis, events at the receptors control autophosphorylation of the CheA histidine kinase, and the phosphohistidine is the substrate for the response regulator CheY, which catalyzes the transfer of the phosphoryl group to a conserved aspartate. The resulting CheY-P can interact with the switch mechanism in the motor. This interaction causes a change in behavior, such as in direction or speed of rotation of flagella.

Interactions and regulation (reference wiring, genes placed by orthology):
* cheA activates cheY, cheB and QRD42_18245 [cheV] by phosphorylation.
* cheB activates and inhibits tsr group (tsr, tar, tap, QRD42_00110 [mcp], QRD42_01620 [mcp], QRD42_03830 [mcp], QRD42_07025 [mcp], QRD42_13200 [mcp], QRD42_14240 [mcp], QRD42_14465 [mcp], QRD42_14545 [mcp], QRD42_15680 [mcp], QRD42_15875 [mcp], QRD42_07130 [tsr], QRD42_07255 [tsr], QRD42_14430 [tsr], QRD42_02000 [tar], QRD42_15035 [trg], QRD42_15795 [trg]) and QRD42_02005 [aer]/QRD42_14635 [aer] by demethylation.
* QRD42_02005 [aer]/QRD42_14635 [aer] activates the complex of cheW + cheA.
* tsr group activates the complex of cheW + cheA.
* cheY acts indirectly on the complex of fliN/QRD42_10940 [fliN] + fliM/QRD42_10945 [fliM] + fliG/QRD42_10965 [fliG].
* The complex of fliN/QRD42_10940 [fliN] + fliM/QRD42_10945 [fliM] + fliG/QRD42_10965 [fliG] acts indirectly on the complex of motA + lafU/motB.
* cheR activates and inhibits tsr group and QRD42_02005 [aer]/QRD42_14635 [aer] by methylation.
* cheZ inhibits cheY by dephosphorylation.
* fliN/QRD42_10940 [fliN] inhibits cheY by dephosphorylation.
* Maltose activates malE.
* malE activates tar/QRD42_02000 [tar].
* tar/QRD42_02000 [tar] activates the complex of cheW + cheA.
* D-Ribose activates rbsB.
* rbsB activates QRD42_15035 [trg]/QRD42_15795 [trg].
* QRD42_15035 [trg]/QRD42_15795 [trg] activates the complex of cheW + cheA.
* D-Galactose activates mglB.
* mglB activates QRD42_15035 [trg]/QRD42_15795 [trg].
* Dipeptide activates QRD42_05805 [dppA]/QRD42_14795 [dppA].
* QRD42_05805 [dppA]/QRD42_14795 [dppA] activates tap.
* tap activates the complex of cheW + cheA.
* Serine activates QRD42_07130 [tsr] group (tsr, QRD42_07130 [tsr], QRD42_07255 [tsr], QRD42_14430 [tsr]).
* QRD42_07130 [tsr] group activates the complex of cheW + cheA.
* L-Aspartate activates tar/QRD42_02000 [tar].

Genes:
* QRD42_00110: methyl-accepting chemotaxis protein [K03406]
* QRD42_01620: methyl-accepting chemotaxis protein [K03406]
* QRD42_03830: methyl-accepting chemotaxis protein [K03406]
* QRD42_07025: Cache 3/Cache 2 fusion domain-containing protein [K03406]
* QRD42_13200: methyl-accepting chemotaxis protein [K03406]
* QRD42_14240: PAS domain-containing methyl-accepting chemotaxis protein [K03406]
* QRD42_14465: methyl-accepting chemotaxis protein [K03406]
* QRD42_14545: methyl-accepting chemotaxis protein [K03406]
* QRD42_15680: methyl-accepting chemotaxis protein [K03406]
* QRD42_15875: methyl-accepting chemotaxis protein [K03406]
* QRD42_07130: methyl-accepting chemotaxis protein [K05874]
* QRD42_07255: methyl-accepting chemotaxis protein [K05874]
* tsr (QRD42_07640): (GenBank) methyl-accepting chemotaxis protein [K05874]
* QRD42_14430: methyl-accepting chemotaxis protein [K05874]
* QRD42_02000: methyl-accepting chemotaxis protein [K05875]
* tar (QRD42_16485): (GenBank) methyl-accepting chemotaxis protein II [K05875]
* QRD42_15035: methyl-accepting chemotaxis protein [K05876]
* QRD42_15795: methyl-accepting chemotaxis protein [K05876]
* tap (QRD42_16480): (GenBank) methyl-accepting chemotaxis protein IV [K05877]
* QRD42_02005: methyl-accepting chemotaxis protein [K03776]
* QRD42_14635: methyl-accepting chemotaxis protein [K03776]
* malE (QRD42_06415): (GenBank) maltose/maltodextrin ABC transporter substrate-binding protein MalE [K10108]
* rbsB (QRD42_04940): (GenBank) ribose ABC transporter substrate-binding protein RbsB [K10439]
* mglB (QRD42_17880): (GenBank) galactose/glucose ABC transporter substrate-binding protein MglB [K10540]
* QRD42_05805: ABC transporter substrate-binding protein [K12368]
* QRD42_14795: ABC transporter substrate-binding protein [K12368]
* cheA (QRD42_16520): (GenBank) chemotaxis protein CheA [K03407; EC 2.7.13.3]
* cheW (QRD42_16515): (GenBank) chemotaxis protein CheW [K03408]
* cheY (QRD42_16465): (GenBank) chemotaxis response regulator CheY [K03413]
* cheZ (QRD42_16460): (GenBank) protein phosphatase CheZ [K03414]
* cheB (QRD42_16470): (GenBank) protein-glutamate methylesterase/protein glutamine deamidase [K03412; EC 3.1.1.61, 3.5.1.44]
* QRD42_18245: chemotaxis protein [K03415]
* cheR (QRD42_16475): (GenBank) protein-glutamate O-methyltransferase CheR [K00575; EC 2.1.1.80]
* QRD42_10965: flagellar motor switch protein FliG [K02410]
* fliG (QRD42_16800): (GenBank) flagellar motor switch protein FliG [K02410]
* QRD42_10945: FliM/FliN family flagellar motor switch protein [K02416]
* fliM (QRD42_16830): (GenBank) flagellar motor switch protein FliM [K02416]
* QRD42_10940: FliM/FliN family flagellar motor switch protein [K02417]
* fliN (QRD42_16835): (GenBank) flagellar motor switch protein FliN [K02417]
* motA (QRD42_10895): (GenBank) flagellar motor stator protein MotA [K02556]
* motA (QRD42_16530): (GenBank) flagellar motor stator protein MotA [K02556]
* lafU (QRD42_10900): (GenBank) putative lateral flagellar export/assembly protein LafU [K02557]
* motB (QRD42_16525): (GenBank) flagellar motor protein MotB [K02557]
